One subsystem of NT5021 (franciscozorrilla/melanie_screen_GEMs), a genome-scale metabolic model of an organism or community that the file does not name: 3 reactions and 3 genes.
The model file names no subsystems; reactions are grouped by the subsystem or pathway that their identifiers have in BiGG, VMH, KEGG or MetaCyc, so a group may be only a fragment of its pathway.

reaction | equation | compartment | EC | gene rule | PMID
Dihydroneopterin aldolase | Dihydroneopterin => Glycolaldehyde + 2 Amino 4 hydroxy 6 hydroxymethyl 7 8 dihydropteridine | cytosol | - | NZ_AP021898_1_265 | -
Dihydropteroate synthase | 4-Aminobenzoate + 2 Amino 4 hydroxy 6 hydroxymethyl 7 8 dihydropteridine => Dihydropteroate + H2O | cytosol | - | NZ_AP021898_1_1458 | -
PABB | Chorismate + Ammonium => 4-amino-4-deoxychorismate + H2O | cytosol | 2.6.1.85 | NZ_AP021898_1_2131 | -

Subsystem: Folate biosynthesis